AGORA2 Staphylococcus aureus subsp aureus M876: Inositol phosphate metabolism
Organism: Staphylococcus aureus subsp aureus M876
3 reactions and 1 gene.

reaction | equation | compartment | EC | gene rule | PMID
Myo-Inositol 1-Phosphatase | Water + 1D-myo-inositol 1-phosphate(2-) => myo-inositol + hydrogenphosphate | cytosol | 3.1.3.25 | SAEG_RS11815 | -
Myo-Inositol 3-Phosphatase | Water + 1D-myo-inositol 3-phosphate(2-) => myo-inositol + hydrogenphosphate | cytosol | 3.1.3.25 | SAEG_RS11815 | -
Myo-Inositol 4-Phosphatase | Water + 1D-myo-inositol 4-phosphate(2-) => myo-inositol + hydrogenphosphate | cytosol | 3.1.3.25 | SAEG_RS11815 | -